AGORA2 Streptococcus pneumoniae GA19101: Purine catabolism
Organism: Streptococcus pneumoniae GA19101
7 reactions and 6 genes.

reaction | equation | compartment | EC | gene rule | PMID
5aizc decarboxylase | 5-amino-1-(5-phospho-D-ribosyl)imidazole-4-carboxylate + H+ -> 5-amino-1-(5-phospho-D-ribosyl)imidazole + CO2 | cytosol | 4.1.1.21 | (CN56_RS03570 and CN56_RS03575) or CN56_RS03575 or CN56_RS03570 | -
Purine-Nucleoside Phosphorylase (Deoxyadenosine) | 2-deoxyadenosine + phosphate <-> 2-Deoxy-D-ribose 1-phosphate + Adenine | cytosol | 2.4.2.1 | CN56_RS06830 or CN56_RS06810 | -
Purine-Nucleoside Phosphorylase (Deoxyguanosine) | Deoxyguanosine + phosphate <-> 2-Deoxy-D-ribose 1-phosphate + Guanine | cytosol | 2.4.2.1, 2.4.2.4 | CN56_RS06830 or CN56_RS06810 | -
Purine-Nucleoside Phosphorylase (Deoxyinosine) | Deoxyinosine + phosphate <-> 2-Deoxy-D-ribose 1-phosphate + Hypoxanthine | cytosol | 2.4.2.1, 2.4.2.4 | CN56_RS06830 or CN56_RS06810 | -
Purine-Nucleoside Phosphorylase (Inosine) | Inosine + phosphate <-> Hypoxanthine + alpha-D-Ribose 1-phosphate | cytosol | 2.4.2.1, 2.4.2.15 | CN56_RS06830 or CN56_RS06810 | -
Purine-Nucleoside Phosphorylase (Guanosine) | Guanosine + phosphate <-> Guanine + alpha-D-Ribose 1-phosphate | cytosol | 2.4.2.1, 2.4.2.15 | CN56_RS06830 or CN56_RS06810 | -
xanthine phosphoribosyltransferase | 5-Phospho-alpha-D-ribose 1-diphosphate + Xanthine -> Diphosphate + Xanthosine 5-phosphate | cytosol | 2.4.2.22, 2.4.2.8 | CN56_RS13800 or CN56_RS11615 | -

Genes: CN56_RS03570, CN56_RS03575, CN56_RS06830, CN56_RS06810, CN56_RS13800, CN56_RS11615